One subsystem of BC (cumbof/muODE), a genome-scale metabolic model of an organism or community that the file does not name: 4 reactions and 1 gene.

1. AMP:diphosphate phospho-D-ribosyltransferase, EC 2.4.2.7
   PRPP + Adenine => H+ + AMP + PPi  (cytosol)
   Genes: CP022412_2_770

2. GMP:diphosphate 5-phospho-alpha-D-ribosyltransferase, EC 2.4.2.22
   PRPP + Guanine => H+ + PPi + GMP  (cytosol)
   Genes: CP022412_2_770

3. 1-(5'-Phosphoribosyl)-5-amino-4-imidazolecarboxamide:pyrophosphate phosphoribosyltransferase, EC 2.4.2.7
   PRPP + 5-Amino-4-imidazolecarboxyamide => H+ + PPi + AICAR  (cytosol)
   Genes: CP022412_2_770

4. adenine phosphoribosyltransferase, EC 2.4.2.7
   H+ + PPi + AICAR <=> PRPP + C04051  (cytosol)
   Genes: CP022412_2_770

Subsystem: glyphosate degradation III